One subsystem of AGORA 1.03 Providencia alcalifaciens DSM 30120, a genome-scale metabolic model of Providencia alcalifaciens DSM 30120: 230 reactions and 28 genes (part 1 of 2).

1. 14-methyl-hexa-decanoyl-ACP[acyl-carrier-protein] transferase
   14-methyl-hexa-decanoyl-ACP + CoA ⇌ acyl carrier protein + fa12coa,Anteiso-C17:0 CoA Anteisoheptadecanoyl-CoA  (cytosol)
   Genes: 520999.6.peg.3578

2. 2-methylbutanoyl-CoA[acyl-carrier-protein] transferase
   2-methylbutanoyl-CoA(4-) + acyl carrier protein ⇌ 2-methylbutanoyl-ACP,2-methylbutyryl-ACP + CoA  (cytosol)
   Genes: 520999.6.peg.3578

3. 12-methyl-tetra-decanoyl-ACP[acyl-carrier-protein] transferase
   12-methyl-tetra-decanoyl-ACP + CoA ⇌ acyl carrier protein + fa4coa,Anteiso-C15:0 CoA Anteisopentadecanoyl-CoA  (cytosol)
   Genes: 520999.6.peg.3578

4. 2-methylpropionyl-CoA[acyl-carrier-protein] transferase
   acyl carrier protein + isobutyryl-CoA(4-) ⇌ 2-methylpropionyl-ACP,isobutyryl-ACP + CoA  (cytosol)
   Genes: 520999.6.peg.3578

5. 14-methyl-pentadecanoyl-ACP[acyl-carrier-protein] transferase
   14-methyl-pentadecanoyl-ACP + CoA ⇌ acyl carrier protein + fa6coa,Iso-C16:0 CoA Isohexadecanoyl-CoA  (cytosol)
   Genes: 520999.6.peg.3578

6. 15-methyl-hexa-decanoyl-ACP[acyl-carrier-protein] transferase
   15-methyl-hexa-decanoyl-ACP + CoA ⇌ acyl carrier protein + fa11coa, Iso-C17:0 CoA Isoheptadecanoyl-CoA  (cytosol)
   Genes: 520999.6.peg.3578

7. 13-methyl-tetra-decanoyl-ACP[acyl-carrier-protein] transferase
   13-methyl-tetra-decanoyl-ACP + CoA ⇌ acyl carrier protein + fa3coa,Iso-C15:0 CoA Isopentadecanoyl-CoA  (cytosol)
   Genes: 520999.6.peg.3578

8. 12-methyl-tridecanoyl-ACP[acyl-carrier-protein] transferase
   12-methyl-tridecanoyl-ACP + CoA ⇌ acyl carrier protein + fa1coa,Iso-C14:0 CoA Isotetradecanoyl-CoA  (cytosol)
   Genes: 520999.6.peg.3578

9. 3-methylbutanoyl-CoA[acyl-carrier-protein] transferase
   acyl carrier protein + Isovaleryl-CoA ⇌ 3-methylbutanoyl-ACP,isovaleryl-ACP + CoA  (cytosol)
   Genes: 520999.6.peg.3578

10. hexadecanoyl-ACP[acyl-carrier-protein] transferase
   CoA + Palmitoyl-ACP (n-C16:0ACP) ⇌ acyl carrier protein + Palmitoyl-CoA (n-C16:0CoA)  (cytosol)
   Genes: 520999.6.peg.3578

11. stearyl-ACP[acyl-carrier-protein] transferase
   CoA + Octadecanoyl-ACP (n-C18:0ACP) ⇌ acyl carrier protein + Stearoyl-CoA (n-C18:0CoA)  (cytosol)
   Genes: 520999.6.peg.3578

12. tetradecanoyl-ACP[acyl-carrier-protein] transferase
   CoA + Myristoyl-ACP (n-C14:0ACP) ⇌ acyl carrier protein + Tetradecanoyl-CoA (n-C14:0CoA)  (cytosol)
   Genes: 520999.6.peg.3578

13. myristoyl-1-acylglycerol-3-phosphate O-acyltransferase
   1-tetradecanoyl-sn-glycerol 3-phosphate + Tetradecanoyl-CoA (n-C14:0CoA) → CoA + 1,2-ditetradecanoyl-sn-glycerol 3-phosphate  (cytosol)
   Genes: 520999.6.peg.2052 or 520999.6.peg.3316

14. CDP-diacylglycerol synthetase (n-C14:0), EC 2.7.7.41
   CTP + H+ + 1,2-ditetradecanoyl-sn-glycerol 3-phosphate → CDP-1,2-ditetradecanoylglycerol + Diphosphate  (cytosol)
   Genes: 520999.6.peg.1304 or 520999.6.peg.3315

15. CDP-Diacylglycerol pyrophostatase (n-C14:0), EC 3.6.1.26
   CDP-1,2-ditetradecanoylglycerol + H2O → CMP + 2 H+ + 1,2-ditetradecanoyl-sn-glycerol 3-phosphate  (cytosol)
   Genes: 520999.6.peg.923

16. Phospholipase A1 (phosphatidate, n-C14:0)
   H2O + 1,2-ditetradecanoyl-sn-glycerol 3-phosphate → 2-tetradecanoyl-sn-glycerol 3-phosphate + tetradecanoate (n-C14:0)  (cytosol)
   Genes: 520999.6.peg.1102

17. Lysophospholipase L2 (2-acylglycerophosphotidate, n-C14:0), EC 3.1.1.5
   2-tetradecanoyl-sn-glycerol 3-phosphate + H2O → Glycerol 3-phosphate + 2 H+ + tetradecanoate (n-C14:0)  (cytosol)
   Genes: 520999.6.peg.1100

18. glycerol-3-phosphate acyltransferase (C12:0), EC 2.3.1.15
   Dodecanoyl-ACP (n-C12:0ACP) + Glycerol 3-phosphate → 1-acyl-sn-glycerol 3-phosphate(2-) + acyl carrier protein  (cytosol)
   Genes: 520999.6.peg.1467 or (520999.6.peg.2034 and 520999.6.peg.3576)

19. 1-tetradecanoyl-sn-glycerol 3-phosphate O-acyltransferase (n-C12:0), EC 2.3.1.51
   1-acyl-sn-glycerol 3-phosphate(2-) + Dodecanoyl-ACP (n-C12:0ACP) → acyl carrier protein + 1,2-didodecanoyl-sn-glycerol 3-phosphate  (cytosol)
   Genes: 520999.6.peg.2052 or 520999.6.peg.3316

20. CDP-diacylglycerol synthetase (n-C12:0), EC 2.7.7.41
   CTP + H+ + 1,2-didodecanoyl-sn-glycerol 3-phosphate → CDP-1,2-didodecanoylglycerol + Diphosphate  (cytosol)
   Genes: 520999.6.peg.1304 or 520999.6.peg.3315

21. CDP-Diacylglycerol pyrophostatase (n-C12:0), EC 3.6.1.26
   CDP-1,2-didodecanoylglycerol + H2O → CMP + 2 H+ + 1,2-didodecanoyl-sn-glycerol 3-phosphate  (cytosol)
   Genes: 520999.6.peg.923

22. Phospholipase A1 (phosphatidate, n-C12:0)
   H2O + 1,2-didodecanoyl-sn-glycerol 3-phosphate → 2-dodecanoyl-sn-glycerol 3-phosphate + laurate  (cytosol)
   Genes: 520999.6.peg.1102

23. Lysophospholipase L2 (2-acylglycerophosphotidate, n-C12:0), EC 3.1.1.5
   2-dodecanoyl-sn-glycerol 3-phosphate + H2O → laurate + Glycerol 3-phosphate + 2 H+  (cytosol)
   Genes: 520999.6.peg.1100

24. glycerol-3-phosphate acyltransferase (C14:0), EC 2.3.1.15
   Glycerol 3-phosphate + Myristoyl-ACP (n-C14:0ACP) → 1-tetradecanoyl-sn-glycerol 3-phosphate + acyl carrier protein  (cytosol)
   Genes: 520999.6.peg.1467 or (520999.6.peg.2034 and 520999.6.peg.3576)

25. 1-tetradecanoyl-sn-glycerol 3-phosphate O-acyltransferase (n-C14:0), EC 2.3.1.51
   1-tetradecanoyl-sn-glycerol 3-phosphate + Myristoyl-ACP (n-C14:0ACP) → acyl carrier protein + 1,2-ditetradecanoyl-sn-glycerol 3-phosphate  (cytosol)
   Genes: 520999.6.peg.2052 or 520999.6.peg.3316

26. Phospholipase A2 (phosphatidate, n-C14:0)
   H2O + 1,2-ditetradecanoyl-sn-glycerol 3-phosphate → 1-tetradecanoyl-sn-glycerol 3-phosphate + H+ + tetradecanoate (n-C14:0)  (cytosol)
   Genes: 520999.6.peg.1102

27. Lysophospholipase L1 (2-acylglycerophosphotidate, n-C14:0)
   1-tetradecanoyl-sn-glycerol 3-phosphate + H2O → Glycerol 3-phosphate + H+ + tetradecanoate (n-C14:0)  (cytosol)
   Genes: 520999.6.peg.1100

28. glycerol-3-phosphate acyltransferase (C14:1), EC 2.3.1.15
   Glycerol 3-phosphate + cis-tetradec-7-enoyl-[acyl-carrier protein] (n-C14:1) → 1-tetradec-7-enoyl-sn-glycerol 3-phosphate + acyl carrier protein  (cytosol)
   Genes: 520999.6.peg.1467 or (520999.6.peg.2034 and 520999.6.peg.3576)

29. 1-tetradec-7-enoyl-sn-glycerol 3-phosphate O-acyltransferase (n-C14:1), EC 2.3.1.51
   1-tetradec-7-enoyl-sn-glycerol 3-phosphate + cis-tetradec-7-enoyl-[acyl-carrier protein] (n-C14:1) → acyl carrier protein + 1,2-ditetradec-7-enoyl-sn-glycerol 3-phosphate  (cytosol)
   Genes: 520999.6.peg.2052 or 520999.6.peg.3316

30. CDP-diacylglycerol synthetase (n-C14:1), EC 2.7.7.41
   CTP + H+ + 1,2-ditetradec-7-enoyl-sn-glycerol 3-phosphate → CDP-1,2-ditetradec-7-enoylglycerol + Diphosphate  (cytosol)
   Genes: 520999.6.peg.1304 or 520999.6.peg.3315

31. CDP-Diacylglycerol pyrophostatase (n-C14:1), EC 3.6.1.26
   CDP-1,2-ditetradec-7-enoylglycerol + H2O → CMP + 2 H+ + 1,2-ditetradec-7-enoyl-sn-glycerol 3-phosphate  (cytosol)
   Genes: 520999.6.peg.923

32. Phospholipase A1 (phosphatidate, n-C14:1)
   H2O + 1,2-ditetradec-7-enoyl-sn-glycerol 3-phosphate → 2-tetradec-7-enoyl-sn-glycerol 3-phosphate + tetradecenoate (n-C14:1)  (cytosol)
   Genes: 520999.6.peg.1102

33. Lysophospholipase L2 (2-acylglycerophosphotidate, n-C14:1), EC 3.1.1.5
   2-tetradec-7-enoyl-sn-glycerol 3-phosphate + H2O → Glycerol 3-phosphate + 2 H+ + tetradecenoate (n-C14:1)  (cytosol)
   Genes: 520999.6.peg.1100

34. glycerol-3-phosphate acyltransferase (C16:0), EC 2.3.1.15
   Glycerol 3-phosphate + Palmitoyl-ACP (n-C16:0ACP) → 1-hexadecanoyl-sn-glycerol 3-phosphate + acyl carrier protein  (cytosol)
   Genes: 520999.6.peg.1467 or (520999.6.peg.2034 and 520999.6.peg.3576)

35. palmitoyl-1-acylglycerol-3-phosphate O-acyltransferase
   1-hexadecanoyl-sn-glycerol 3-phosphate + Palmitoyl-CoA (n-C16:0CoA) → CoA + 1,2-dihexadecanoyl-sn-glycerol 3-phosphate  (cytosol)
   Genes: 520999.6.peg.2052 or 520999.6.peg.3316

36. CDP-diacylglycerol synthetase (n-C16:0), EC 2.7.7.41
   CTP + H+ + 1,2-dihexadecanoyl-sn-glycerol 3-phosphate → CDP-1,2-dihexadecanoylglycerol + Diphosphate  (cytosol)
   Genes: 520999.6.peg.1304 or 520999.6.peg.3315

37. CDP-Diacylglycerol pyrophostatase (n-C16:0), EC 3.6.1.26
   CDP-1,2-dihexadecanoylglycerol + H2O → CMP + 2 H+ + 1,2-dihexadecanoyl-sn-glycerol 3-phosphate  (cytosol)
   Genes: 520999.6.peg.923

38. Phospholipase A1 (phosphatidate, n-C16:0)
   H2O + 1,2-dihexadecanoyl-sn-glycerol 3-phosphate → 2-hexadecanoyl-sn-glycerol 3-phosphate + Hexadecanoate (n-C16:0)  (cytosol)
   Genes: 520999.6.peg.1102

39. Lysophospholipase L2 (2-acylglycerophosphotidate, n-C16:0), EC 3.1.1.5
   2-hexadecanoyl-sn-glycerol 3-phosphate + H2O → Glycerol 3-phosphate + 2 H+ + Hexadecanoate (n-C16:0)  (cytosol)
   Genes: 520999.6.peg.1100

40. glycerol-3-phosphate acyltransferase (C16:1), EC 2.3.1.15
   Glycerol 3-phosphate + cis-hexadec-9-enoyl-[acyl-carrier protein] (n-C16:1) → 1-hexadec-9-enoyl-sn-glycerol 3-phosphate + acyl carrier protein  (cytosol)
   Genes: 520999.6.peg.1467 or (520999.6.peg.2034 and 520999.6.peg.3576)

41. 1-hexadec-7-enoyl-sn-glycerol 3-phosphate O-acyltransferase (n-C16:1), EC 2.3.1.51
   1-hexadec-9-enoyl-sn-glycerol 3-phosphate + cis-hexadec-9-enoyl-[acyl-carrier protein] (n-C16:1) → acyl carrier protein + 1,2-dihexadec-9-enoyl-sn-glycerol 3-phosphate  (cytosol)
   Genes: 520999.6.peg.2052 or 520999.6.peg.3316

42. CDP-diacylglycerol synthetase (n-C16:1), EC 2.7.7.41
   CTP + H+ + 1,2-dihexadec-9-enoyl-sn-glycerol 3-phosphate → CDP-1,2-dihexadec-9-enoylglycerol + Diphosphate  (cytosol)
   Genes: 520999.6.peg.1304 or 520999.6.peg.3315

43. CDP-Diacylglycerol pyrophostatase (n-C16:1), EC 3.6.1.26
   CDP-1,2-dihexadec-9-enoylglycerol + H2O → CMP + 2 H+ + 1,2-dihexadec-9-enoyl-sn-glycerol 3-phosphate  (cytosol)
   Genes: 520999.6.peg.923

44. Phospholipase A1 (phosphatidate, n-C16:1)
   H2O + 1,2-dihexadec-9-enoyl-sn-glycerol 3-phosphate → 2-hexadec-9-enoyl-sn-glycerol 3-phosphate + Hexadecenoate (n-C16:1)  (cytosol)
   Genes: 520999.6.peg.1102

45. Lysophospholipase L2 (2-acylglycerophosphotidate, n-C16:1)
   2-hexadec-9-enoyl-sn-glycerol 3-phosphate + H2O → Glycerol 3-phosphate + 2 H+ + Hexadecenoate (n-C16:1)  (cytosol)
   Genes: 520999.6.peg.1100

46. glycerol-3-phosphate acyltransferase (C18:0), EC 2.3.1.15
   Glycerol 3-phosphate + Octadecanoyl-ACP (n-C18:0ACP) → 1-octadecanoyl-sn-glycerol 3-phosphate + acyl carrier protein  (cytosol)
   Genes: 520999.6.peg.1467 or (520999.6.peg.2034 and 520999.6.peg.3576)

47. stearoyl-1-acylglycerol-3-phosphate O-acyltransferase
   1-octadecanoyl-sn-glycerol 3-phosphate + Stearoyl-CoA (n-C18:0CoA) → CoA + 1,2-dioctadecanoyl-sn-glycerol 3-phosphate  (cytosol)
   Genes: 520999.6.peg.2052 or 520999.6.peg.3316

48. CDP-diacylglycerol synthetase (n-C18:0), EC 2.7.7.41
   CTP + H+ + 1,2-dioctadecanoyl-sn-glycerol 3-phosphate → CDP-1,2-dioctadecanoylglycerol + Diphosphate  (cytosol)
   Genes: 520999.6.peg.1304 or 520999.6.peg.3315

49. CDP-Diacylglycerol pyrophostatase (n-C18:0), EC 3.6.1.26
   CDP-1,2-dioctadecanoylglycerol + H2O → CMP + 2 H+ + 1,2-dioctadecanoyl-sn-glycerol 3-phosphate  (cytosol)
   Genes: 520999.6.peg.923

50. Phospholipase A1 (phosphatidate, n-C18:0)
   H2O + 1,2-dioctadecanoyl-sn-glycerol 3-phosphate → 2-octadecanoyl-sn-glycerol 3-phosphate + octadecanoate (n-C18:0)  (cytosol)
   Genes: 520999.6.peg.1102

51. Lysophospholipase L2 (2-acylglycerophosphotidate, n-C18:0), EC 3.1.1.5
   2-octadecanoyl-sn-glycerol 3-phosphate + H2O → Glycerol 3-phosphate + 2 H+ + octadecanoate (n-C18:0)  (cytosol)
   Genes: 520999.6.peg.1100

52. glycerol-3-phosphate acyltransferase (C18:1), EC 2.3.1.15
   Glycerol 3-phosphate + cis-octadec-11-enoyl-[acyl-carrier protein] (n-C18:1) → 1-octadec-11-enoyl-sn-glycerol 3-phosphate + acyl carrier protein  (cytosol)
   Genes: 520999.6.peg.1467 or (520999.6.peg.2034 and 520999.6.peg.3576)

53. 1-octadec-7-enoyl-sn-glycerol 3-phosphate O-acyltransferase (n-C18:1), EC 2.3.1.51
   1-octadec-11-enoyl-sn-glycerol 3-phosphate + cis-octadec-11-enoyl-[acyl-carrier protein] (n-C18:1) → acyl carrier protein + 1,2-dioctadec-11-enoyl-sn-glycerol 3-phosphate  (cytosol)
   Genes: 520999.6.peg.2052 or 520999.6.peg.3316

54. CDP-diacylglycerol synthetase (n-C18:1), EC 2.7.7.41
   CTP + H+ + 1,2-dioctadec-11-enoyl-sn-glycerol 3-phosphate → CDP-1,2-dioctadec-11-enoylglycerol + Diphosphate  (cytosol)
   Genes: 520999.6.peg.1304 or 520999.6.peg.3315

55. CDP-Diacylglycerol pyrophostatase (n-C18:1), EC 3.6.1.26
   CDP-1,2-dioctadec-11-enoylglycerol + H2O → CMP + 2 H+ + 1,2-dioctadec-11-enoyl-sn-glycerol 3-phosphate  (cytosol)
   Genes: 520999.6.peg.923

56. Phospholipase A1 (phosphatidate, n-C18:1)
   H2O + 1,2-dioctadec-11-enoyl-sn-glycerol 3-phosphate → 2-octadec-11-enoyl-sn-glycerol 3-phosphate + octadecenoate (n-C18:1)  (cytosol)
   Genes: 520999.6.peg.1102

57. Lysophospholipase L2 (2-acylglycerophosphotidate, n-C18:1)
   2-octadec-11-enoyl-sn-glycerol 3-phosphate + H2O → Glycerol 3-phosphate + 2 H+ + octadecenoate (n-C18:1)  (cytosol)
   Genes: 520999.6.peg.1100

58. anteisopentadecanoyl-glycerol-3-phosphate O-acyltransferase
   fa4coa,Anteiso-C15:0 CoA Anteisopentadecanoyl-CoA + Glycerol 3-phosphate + H+ → 1-anteisopentadecanoyl-sn-glycerol 3-phosphate (12-methyl-tetradecanoyl, anteiso-C15) + CoA  (cytosol)
   Genes: 520999.6.peg.1467 or (520999.6.peg.2034 and 520999.6.peg.3576)

59. anteisopentadecanoyl-1-acylglycerol-3-phosphate O-acyltransferase
   1-anteisopentadecanoyl-sn-glycerol 3-phosphate (12-methyl-tetradecanoyl, anteiso-C15) + fa4coa,Anteiso-C15:0 CoA Anteisopentadecanoyl-CoA → CoA + H+ + 1,2-dianteisopentadecanoyl-sn-glycerol 3-phosphate (12-methyl-tetradecanoyl, anteiso-C15)  (cytosol)
   Genes: 520999.6.peg.2052 or 520999.6.peg.3316

60. anteisopentadecanoyl-phosphatidate cytidylyltransferase
   CTP + H+ + 1,2-dianteisopentadecanoyl-sn-glycerol 3-phosphate (12-methyl-tetradecanoyl, anteiso-C15) → CDP-1,2-dianteisopentadecanoylglycerol (12-methyl-tetradecanoyl, anteiso-C15) + Diphosphate  (cytosol)
   Genes: 520999.6.peg.1304 or 520999.6.peg.3315

61. anteisopentadecanoyl-CDPdiacylglycerolsn-glycerol-3-phosphate 3-phosphatidyltransferase
   CDP-1,2-dianteisopentadecanoylglycerol (12-methyl-tetradecanoyl, anteiso-C15) + Glycerol 3-phosphate → CMP + H+ + Phosphatidylglycerophosphate (12-methyl-tetradecanoyl, anteiso-C15)  (cytosol)
   Genes: 520999.6.peg.2791 or 520999.6.peg.575

62. anteisopentadecanoyl-Phosphatidylglycerophosphate phosphohydrolase
   H2O + Phosphatidylglycerophosphate (12-methyl-tetradecanoyl, anteiso-C15) → Phosphatidylglycerol (12-methyl-tetradecanoyl, anteiso-C15) + phosphate  (cytosol)
   Genes: 520999.6.peg.197 or 520999.6.peg.2589

63. anteisopentadecanoyl-cardiolipin synthase
   2 Phosphatidylglycerol (12-methyl-tetradecanoyl, anteiso-C15) ⇌ cardiolipin (12-methyl-tetradecanoyl, anteiso-C15) + Glycerol  (cytosol)
   Genes: 520999.6.peg.1611

64. myristoyl-cardiolipin synthase
   2 Phosphatidylglycerol (ditetradecanoyl, n-C14:0) ⇌ cardiolipin (tetratetradecanoyl, n-C14:0) + Glycerol  (cytosol)
   Genes: 520999.6.peg.1611

65. palmitoyl-cardiolipin synthase
   2 Phosphatidylglycerol (dihexadecanoyl, n-C16:0) ⇌ cardiolipin (tetrahexadecanoyl, n-C16:0) + Glycerol  (cytosol)
   Genes: 520999.6.peg.1611

66. stearoyl-cardiolipin synthase
   2 Phosphatidylglycerol (dioctadecanoyl, n-C18:0) ⇌ cardiolipin (tetraoctadecanoyl, n-C18:0) + Glycerol  (cytosol)
   Genes: 520999.6.peg.1611

67. anteisoheptadecanoyl-cardiolipin synthase
   2 Phosphatidylglycerol (14-methyl-hexadecanoyl, anteiso-C17) ⇌ cardiolipin (14-methyl-hexadecanoyl, anteiso-C17) + Glycerol  (cytosol)
   Genes: 520999.6.peg.1611

68. isotetradecanoyl-cardiolipin synthase
   2 Phosphatidylglycerol (12-methyltridecanoyl, iso-C14) ⇌ cardiolipin (12-methyl-tridecanoyl, iso-C14) + Glycerol  (cytosol)
   Genes: 520999.6.peg.1611

69. isopentadecanoyl-cardiolipin synthase
   2 Phosphatidylglycerol (13-methyltetradecanoyl, iso-C15) ⇌ cardiolipin (13-methyl-tetradecanoyl, iso-C15) + Glycerol  (cytosol)
   Genes: 520999.6.peg.1611

70. isohexadecanoyl-cardiolipin synthase
   2 Phosphatidylglycerol (14-methylpentadecanoyl, iso-C16) ⇌ cardiolipin (14-methyl-pentadecanoyl, iso-C16) + Glycerol  (cytosol)
   Genes: 520999.6.peg.1611

71. isoheptadecanoyl-cardiolipin synthase
   2 Phosphatidylglycerol (15-methyl-hexadecanoyl, iso-C17) ⇌ cardiolipin (15-methyl-hexadecanoyl, iso-C17) + Glycerol  (cytosol)
   Genes: 520999.6.peg.1611

72. Glycerol Kinase, EC 2.7.1.30
   ATP + Glycerol → ADP + Glycerol 3-phosphate + H+  (cytosol)
   Genes: 520999.6.peg.3305

73. anteisoheptadecanoyl-glycerol-3-phosphate O-acyltransferase
   fa12coa,Anteiso-C17:0 CoA Anteisoheptadecanoyl-CoA + Glycerol 3-phosphate → 1-anteisoheptadecanoyl-sn-glycerol 3-phosphate (14-methyl-hexadecanoyl, anteiso-C17) + CoA  (cytosol)
   Genes: 520999.6.peg.1467 or (520999.6.peg.2034 and 520999.6.peg.3576)

74. anteisoheptadecanoyl-1-acylglycerol-3-phosphate O-acyltransferase
   1-anteisoheptadecanoyl-sn-glycerol 3-phosphate (14-methyl-hexadecanoyl, anteiso-C17) + fa12coa,Anteiso-C17:0 CoA Anteisoheptadecanoyl-CoA → CoA + 1,2-dianteisoheptadecanoyl-sn-glycerol 3-phosphate (14-methyl-hexadecanoyl, anteiso-C17)  (cytosol)
   Genes: 520999.6.peg.2052 or 520999.6.peg.3316

75. anteisoheptadecanoyl-phosphatidate cytidylyltransferase
   CTP + H+ + 1,2-dianteisoheptadecanoyl-sn-glycerol 3-phosphate (14-methyl-hexadecanoyl, anteiso-C17) → CDP-1,2-dianteisoheptadecanoylglycerol (14-methyl-hexadecanoyl, anteiso-C17) + Diphosphate  (cytosol)
   Genes: 520999.6.peg.1304 or 520999.6.peg.3315

76. anteisoheptadecanoyl-CDPdiacylglycerolsn-glycerol-3-phosphate 3-phosphatidyltransferase
   CDP-1,2-dianteisoheptadecanoylglycerol (14-methyl-hexadecanoyl, anteiso-C17) + Glycerol 3-phosphate → CMP + H+ + Phosphatidylglycerophosphate (14-methyl-hexadecanoyl, anteiso-C17)  (cytosol)
   Genes: 520999.6.peg.2791 or 520999.6.peg.575

77. anteisoheptadecanoyl-Phosphatidylglycerophosphate phosphohydrolase
   H2O + Phosphatidylglycerophosphate (14-methyl-hexadecanoyl, anteiso-C17) → Phosphatidylglycerol (14-methyl-hexadecanoyl, anteiso-C17) + phosphate  (cytosol)
   Genes: 520999.6.peg.197 or 520999.6.peg.2589

78. anteisoheptadecanoyl-CDPdiacylglycerol-serine O-phosphatidyltransferase
   CDP-1,2-dianteisoheptadecanoylglycerol (14-methyl-hexadecanoyl, anteiso-C17) + L-serine → CMP + H+ + Phosphatidylserine (14-methyl-hexadecanoyl, anteiso-C17)  (cytosol)
   Genes: 520999.6.peg.3681

79. anteisoheptadecanoyl-phosphatidylserine decarboxylase
   H+ + Phosphatidylserine (14-methyl-hexadecanoyl, anteiso-C17) → CO2 + Phosphatidylethanolamine (14-methyl-hexadecanoyl, anteiso-C17)  (cytosol)
   Genes: 520999.6.peg.1095

80. isotetradecanoyl-glycerol-3-phosphate O-acyltransferase
   Glycerol 3-phosphate + H+ + fa1coa,Iso-C14:0 CoA Isotetradecanoyl-CoA → 1-isotetradecanoyl-sn-glycerol 3-phosphate (12-methyl-tridecanoyl, iso-C14) + CoA  (cytosol)
   Genes: 520999.6.peg.1467 or (520999.6.peg.2034 and 520999.6.peg.3576)

81. isotetradecanoyl-1-acylglycerol-3-phosphate O-acyltransferase
   1-isotetradecanoyl-sn-glycerol 3-phosphate (12-methyl-tridecanoyl, iso-C14) + fa1coa,Iso-C14:0 CoA Isotetradecanoyl-CoA → CoA + H+ + 1,2-diisotetradecanoyl-sn-glycerol 3-phosphate (12-methyl-tridecanoyl, iso-C14)  (cytosol)
   Genes: 520999.6.peg.2052 or 520999.6.peg.3316

82. isotetradecanoyl-phosphatidate cytidylyltransferase
   CTP + H+ + 1,2-diisotetradecanoyl-sn-glycerol 3-phosphate (12-methyl-tridecanoyl, iso-C14) → CDP-1,2-diisotetradecanoylglycerol (12-methyl-tridecanoyl, iso-C14) + Diphosphate  (cytosol)
   Genes: 520999.6.peg.1304 or 520999.6.peg.3315

83. isotetradecanoyl-CDPdiacylglycerolsn-glycerol-3-phosphate 3-phosphatidyltransferase
   CDP-1,2-diisotetradecanoylglycerol (12-methyl-tridecanoyl, iso-C14) + Glycerol 3-phosphate → CMP + H+ + Phosphatidylglycerophosphate (12-methyltridecanoyl, iso-C14)  (cytosol)
   Genes: 520999.6.peg.2791 or 520999.6.peg.575

84. isotetradecanoyl-Phosphatidylglycerophosphate phosphohydrolase
   H2O + Phosphatidylglycerophosphate (12-methyltridecanoyl, iso-C14) → Phosphatidylglycerol (12-methyltridecanoyl, iso-C14) + phosphate  (cytosol)
   Genes: 520999.6.peg.197 or 520999.6.peg.2589

85. isotetradecanoyl-CDPdiacylglycerol-serine O-phosphatidyltransferase
   CDP-1,2-diisotetradecanoylglycerol (12-methyl-tridecanoyl, iso-C14) + L-serine → CMP + H+ + Phosphatidylserine (12-methyl-tridecanoyl, iso-C14)  (cytosol)
   Genes: 520999.6.peg.3681

86. isotetradecanoyl-phosphatidylserine decarboxylase
   H+ + Phosphatidylserine (12-methyl-tridecanoyl, iso-C14) → CO2 + Phosphatidylethanolamine (12-methyl-tridecanoyl, iso-C14)  (cytosol)
   Genes: 520999.6.peg.1095

87. isopentadecanoyl-glycerol-3-phosphate O-acyltransferase
   Glycerol 3-phosphate + H+ + fa3coa,Iso-C15:0 CoA Isopentadecanoyl-CoA → 1-isopentadecanoyl-sn-glycerol 3-phosphate (13-methyl-tetradecanoyl, iso-C15) + CoA  (cytosol)
   Genes: 520999.6.peg.1467 or (520999.6.peg.2034 and 520999.6.peg.3576)

88. isopentadecanoyl-1-acylglycerol-3-phosphate O-acyltransferase
   1-isopentadecanoyl-sn-glycerol 3-phosphate (13-methyl-tetradecanoyl, iso-C15) + fa3coa,Iso-C15:0 CoA Isopentadecanoyl-CoA → CoA + H+ + 1,2-diisopentadecanoyl-sn-glycerol 3-phosphate (13-methyl-tetradecanoyl, iso-C15)  (cytosol)
   Genes: 520999.6.peg.2052 or 520999.6.peg.3316

89. isopentadecanoyl-phosphatidate cytidylyltransferase
   CTP + H+ + 1,2-diisopentadecanoyl-sn-glycerol 3-phosphate (13-methyl-tetradecanoyl, iso-C15) → CDP-1,2-diisopentadecanoylglycerol (13-methyl-tetradecanoyl, iso-C15) + Diphosphate  (cytosol)
   Genes: 520999.6.peg.1304 or 520999.6.peg.3315

90. isopentadecanoyl-CDPdiacylglycerolsn-glycerol-3-phosphate 3-phosphatidyltransferase
   CDP-1,2-diisopentadecanoylglycerol (13-methyl-tetradecanoyl, iso-C15) + Glycerol 3-phosphate → CMP + H+ + Phosphatidylglycerophosphate (13-methyltetradecanoyl, iso-C15)  (cytosol)
   Genes: 520999.6.peg.2791 or 520999.6.peg.575

91. isopentadecanoyl-Phosphatidylglycerophosphate phosphohydrolase
   H2O + Phosphatidylglycerophosphate (13-methyltetradecanoyl, iso-C15) → Phosphatidylglycerol (13-methyltetradecanoyl, iso-C15) + phosphate  (cytosol)
   Genes: 520999.6.peg.197 or 520999.6.peg.2589

92. isopentadecanoyl-CDPdiacylglycerol-serine O-phosphatidyltransferase
   CDP-1,2-diisopentadecanoylglycerol (13-methyl-tetradecanoyl, iso-C15) + L-serine → CMP + H+ + Phosphatidylserine (13-methyl-tetradecanoyl, iso-C15)  (cytosol)
   Genes: 520999.6.peg.3681

93. isopentadecanoyl-phosphatidylserine decarboxylase
   H+ + Phosphatidylserine (13-methyl-tetradecanoyl, iso-C15) → CO2 + Phosphatidylethanolamine (13-methyl-tetradecanoyl, iso-C15)  (cytosol)
   Genes: 520999.6.peg.1095

94. isohexadecanoyl-glycerol-3-phosphate O-acyltransferase
   Glycerol 3-phosphate + H+ + fa6coa,Iso-C16:0 CoA Isohexadecanoyl-CoA → 1-isohexadecanoyl-sn-glycerol 3-phosphate (14-methyl-pentadecanoyl, iso-C16) + CoA  (cytosol)
   Genes: 520999.6.peg.1467 or (520999.6.peg.2034 and 520999.6.peg.3576)

95. isohexadecanoyl-1-acylglycerol-3-phosphate O-acyltransferase
   1-isohexadecanoyl-sn-glycerol 3-phosphate (14-methyl-pentadecanoyl, iso-C16) + fa6coa,Iso-C16:0 CoA Isohexadecanoyl-CoA → CoA + H+ + 1,2-diisohexadecanoyl-sn-glycerol 3-phosphate (14-methyl-pentadecanoyl, iso-C16)  (cytosol)
   Genes: 520999.6.peg.2052 or 520999.6.peg.3316

96. isohexadecanoyl-phosphatidate cytidylyltransferase
   CTP + H+ + 1,2-diisohexadecanoyl-sn-glycerol 3-phosphate (14-methyl-pentadecanoyl, iso-C16) → CDP-1,2-diisohexadecanoylglycerol (14-methyl-pentadecanoyl, iso-C16) + Diphosphate  (cytosol)
   Genes: 520999.6.peg.1304 or 520999.6.peg.3315

97. isohexadecanoyl-CDPdiacylglycerolsn-glycerol-3-phosphate 3-phosphatidyltransferase
   CDP-1,2-diisohexadecanoylglycerol (14-methyl-pentadecanoyl, iso-C16) + Glycerol 3-phosphate → CMP + H+ + Phosphatidylglycerophosphate (14-methylpentadecanoyl, iso-C16)  (cytosol)
   Genes: 520999.6.peg.2791 or 520999.6.peg.575

98. isohexadecanoyl-Phosphatidylglycerophosphate phosphohydrolase
   H2O + Phosphatidylglycerophosphate (14-methylpentadecanoyl, iso-C16) → Phosphatidylglycerol (14-methylpentadecanoyl, iso-C16) + phosphate  (cytosol)
   Genes: 520999.6.peg.197 or 520999.6.peg.2589

99. isohexadecanoyl-CDPdiacylglycerol-serine O-phosphatidyltransferase
   CDP-1,2-diisohexadecanoylglycerol (14-methyl-pentadecanoyl, iso-C16) + L-serine → CMP + H+ + Phosphatidylserine (14-methyl-pentadecanoyl, iso-C16)  (cytosol)
   Genes: 520999.6.peg.3681

100. isohexadecanoyl-phosphatidylserine decarboxylase
   H+ + Phosphatidylserine (14-methyl-pentadecanoyl, iso-C16) → CO2 + Phosphatidylethanolamine (14-methyl-pentadecanoyl, iso-C16)  (cytosol)
   Genes: 520999.6.peg.1095

101. isoheptadecanoyl-glycerol-3-phosphate O-acyltransferase
   Glycerol 3-phosphate + fa11coa, Iso-C17:0 CoA Isoheptadecanoyl-CoA → 1-isoheptadecanoyl-sn-glycerol 3-phosphate (15-methyl-hexadecanoyl, iso-C17) + CoA  (cytosol)
   Genes: 520999.6.peg.1467 or (520999.6.peg.2034 and 520999.6.peg.3576)

102. isoheptadecanoyl-1-acylglycerol-3-phosphate O-acyltransferase
   1-isoheptadecanoyl-sn-glycerol 3-phosphate (15-methyl-hexadecanoyl, iso-C17) + fa11coa, Iso-C17:0 CoA Isoheptadecanoyl-CoA → CoA + 1,2-diisoheptadecanoyl-sn-glycerol 3-phosphate (15-methyl-hexadecanoyl, iso-C17)  (cytosol)
   Genes: 520999.6.peg.2052 or 520999.6.peg.3316

103. isoheptadecanoyl-phosphatidate cytidylyltransferase
   CTP + H+ + 1,2-diisoheptadecanoyl-sn-glycerol 3-phosphate (15-methyl-hexadecanoyl, iso-C17) → CDP-1,2-diisoheptadecanoylglycerol (15-methyl-hexadecanoyl, iso-C17) + Diphosphate  (cytosol)
   Genes: 520999.6.peg.1304 or 520999.6.peg.3315

104. isoheptadecanoyl-CDPdiacylglycerolsn-glycerol-3-phosphate 3-phosphatidyltransferase
   CDP-1,2-diisoheptadecanoylglycerol (15-methyl-hexadecanoyl, iso-C17) + Glycerol 3-phosphate → CMP + H+ + Phosphatidylglycerophosphate (15-methyl-hexadecanoyl, iso-C17)  (cytosol)
   Genes: 520999.6.peg.2791 or 520999.6.peg.575

105. isoheptadecanoyl-Phosphatidylglycerophosphate phosphohydrolase
   H2O + Phosphatidylglycerophosphate (15-methyl-hexadecanoyl, iso-C17) → Phosphatidylglycerol (15-methyl-hexadecanoyl, iso-C17) + phosphate  (cytosol)
   Genes: 520999.6.peg.197 or 520999.6.peg.2589

106. isoheptadecanoyl-CDPdiacylglycerol-serine O-phosphatidyltransferase
   CDP-1,2-diisoheptadecanoylglycerol (15-methyl-hexadecanoyl, iso-C17) + L-serine → CMP + H+ + Phosphatidylserine (15-methyl-hexadecanoyl, iso-C17)  (cytosol)
   Genes: 520999.6.peg.3681

107. isoheptadecanoyl-phosphatidylserine decarboxylase
   H+ + Phosphatidylserine (15-methyl-hexadecanoyl, iso-C17) → CO2 + Phosphatidylethanolamine (15-methyl-hexadecanoyl, iso-C17)  (cytosol)
   Genes: 520999.6.peg.1095

108. Glycerol-3-Phosphate Dehydrogenase (NAD), EC 1.1.1.8, 1.1.1.94
   Glycerol 3-phosphate + NAD+ ⇌ Dihydroxyacetone phosphate + H+ + NADH  (cytosol)
   Genes: 520999.6.peg.3338

109. Alkaline Phosphatase, EC 3.1.3, 3.1.3.1, 3.1.3.2
   Dihydroxyacetone phosphate + H2O → glycerone + phosphate  (cytosol)
   Genes: 520999.6.peg.99

110. glycerol-3-phosphate dehydrogenase (NADP), EC 1.1.1.94
   Glycerol 3-phosphate + NADP+ ⇌ Dihydroxyacetone phosphate + H+ + NADPH  (cytosol)
   Genes: 520999.6.peg.3338

111. glycerol-3-phosphate dehydrogenase (ubiquinone-8)
   Glycerol 3-phosphate + Ubiquinone-8 → Dihydroxyacetone phosphate + Ubiquinol-8  (cytosol)
   Genes: (520999.6.peg.1877 and 520999.6.peg.1878) or 520999.6.peg.2494

Subsystem: Glycerophospholipid metabolism